De Novo Triacylglycerol Biosynthesis TG(24:0/20:3(8Z,11Z,14Z)/22:5(4Z,7Z,10Z,13Z,16Z)) (SMP0037038, PW037940)

Organism: Homo sapiens
Category: Metabolic

Summary:
A triglyceride (TG, triacylglycerol, TAG, or triacylglyceride) is an ester derived from glycerol and three fatty acids. Triglycerides are the main constituents of body fat in humans and other animals, as well as vegetable fat. They are also present in the blood to enable the bidirectional transference of adipose fat and blood glucose from the liver, and are a major component of human skin oils. (Wikipedia) De novo biosynthesis of triglycerides is also known as the phosphatidic acid pathway, and it is mainly associated with the liver and adipose tissue. All membrane-localized enzymes are coloured dark green in the image. First, dihydroxyacetone phosphate (or glycerone phosphate) from glycolysis is used by the cytosolic enzyme glycerol-3-phosphate dehydrogenase [NAD(+)] to synthesize sn-glycerol 3-phosphate. Second, the mitochondrial outer membrane enzyme glycerol-3-phosphate acyltransferase esterifies an acyl-group to the sn-1 position of sn-glycerol 3-phosphate to form 1-acyl-sn-glycerol 3-phosphate (lysophosphatidic acid or LPA). The next three steps are localized to the endoplasmic reticulum membrane. The enzyme 1-acyl-sn-glycerol-3-phosphate acyltransferase converts LPA into phosphatidic acid (1,2-diacyl-sn-glycerol 3-phosphate) by esterifying an acyl-group to the sn-2 position of the glycerol backbone. Next, magnesium-dependent phosphatidate phosphatase catalyzes the conversion of phosphatidic acid into diacylglycerol. Last, the enzyme diacylglycerol O-acyltransferase synthesizes triacylglycerol from diacylglycerol and a fatty acyl-CoA.

Proteins:
Glycerol-3-phosphate acyltransferase 1, mitochondrial (GPAM, Q9HCL2); Glycerol-3-phosphate dehydrogenase [NAD(+)], cytoplasmic (GPD1, P21695); 1-acyl-sn-glycerol-3-phosphate acyltransferase alpha (AGPAT1, Q99943); Diacylglycerol O-acyltransferase 1 (DGAT1, O75907); Phosphatidate phosphatase LPIN1 (LPIN1, Q14693)

Metabolites:
Coenzyme A; DG(24:0/20:3(8Z,11Z,14Z)/0:0); Dihomo-gamma-Linolenoyl-CoA; Dihydroxyacetone phosphate; Glycerol 3-phosphate; Hydrogen Ion; LPA(24:0/0:0); NAD; NADH; Osbondoyl-CoA; PA(24:0/20:3(8Z,11Z,14Z)); Phosphate; TG(24:0/20:3(8Z,11Z,14Z)/22:5(4Z,7Z,10Z,13Z,16Z)); Tetracosanoyl-CoA; Water

Reactions:
1. NADH + Dihydroxyacetone phosphate + Hydrogen Ion => NAD + Glycerol 3-phosphate; catalyst: Glycerol-3-phosphate dehydrogenase [NAD(+)], cytoplasmic (GPD1)
2. Tetracosanoyl-CoA + Glycerol 3-phosphate => Coenzyme A + LPA(24:0/0:0); catalyst: Glycerol-3-phosphate acyltransferase 1, mitochondrial (GPAM)
3. Dihomo-gamma-Linolenoyl-CoA + LPA(24:0/0:0) => Coenzyme A + PA(24:0/20:3(8Z,11Z,14Z)); catalyst: 1-acyl-sn-glycerol-3-phosphate acyltransferase alpha (AGPAT1)
4. Water + PA(24:0/20:3(8Z,11Z,14Z)) => DG(24:0/20:3(8Z,11Z,14Z)/0:0) + Phosphate; catalyst: Phosphatidate phosphatase LPIN1 (LPIN1)
5. Osbondoyl-CoA + DG(24:0/20:3(8Z,11Z,14Z)/0:0) => Coenzyme A + TG(24:0/20:3(8Z,11Z,14Z)/22:5(4Z,7Z,10Z,13Z,16Z)); catalyst: Diacylglycerol O-acyltransferase 1 (DGAT1)

Linked pathways:
Glycolysis via Dihydroxyacetone phosphate

References:
PMID 18238778, PMID 21873652, PMID 16214399, PMID 8944226, PMID 24549054, PMID 7772607, PMID 14702039, PMID 17974005